One subsystem of Path2Models BMID000000142394, a genome-scale metabolic model of Acinetobacter baumannii D1279779: 17 reactions and 17 genes.
The model assigns no subsystems; reactions are grouped by the KEGG pathway of their KEGG reaction, so a group may be only a fragment of its pathway. Arrows are two-way because the pipeline did not curate directions.

reaction | equation | compartment | EC | gene rule | PMID
Biotinyl-5'-AMP:apo-[carboxylase] ligase (AMP-forming) | H(+) + AMP + Holo-[carboxylase] <-> biotinyl-5'-AMP + Apo-[carboxylase] | intracellular | 6.3.4.10, 6.3.4.11, 6.3.4.15, 6.3.4.9 | ABD1_07510 | -
biotin:CoA ligase (AMP-forming) | H(+) + ATP + biotin <-> diphosphate(3-) + biotinyl-5'-AMP | intracellular | 6.2.1.11, 6.3.4.10, 6.3.4.11, 6.3.4.15, 6.3.4.9 | ABD1_07510 | -
7,8-Diaminononanoate:carbon-dioxide cyclo-ligase | 3 H(+) + dethiobiotin(1-) + ADP + phosphate <-> 7,8-diaminononanoate cation + CO(2) + ATP | intracellular | 6.3.3.3 | ABD1_07650 | -
6-Carboxyhexanoyl-CoA:L-alanine C-carboxyhexanoyltransferase (decarboxylating) | H(+) + L-alanine zwitterion + pimeloyl-CoA(5-) <-> 8-amino-7-oxononanoic acid zwitterion + CoA + CO(2) | intracellular | 2.3.1.47 | ABD1_07630 | -
S-Adenosyl-L-methionine:8-amino-7-oxononanoate aminotransferase | 8-amino-7-oxononanoic acid zwitterion + S-adenosyl-L-methionine <-> 7,8-diaminononanoate cation + S-adenosyl-4-methylthio-2-oxobutanoate | intracellular | 2.6.1.62 | ABD1_07620 | -
RXN-11484.c | 8-amino-7-oxononanoic acid zwitterion + CO(2) + holo-[acyl-carrier protein] <-> Pimelyl-[acyl-carrier protein] + L-alanine zwitterion | intracellular | 2.3.1.47 | ABD1_07630 | -
pimelyl-[acyl-carrier protein] methyl ester hydrolase | Pimelyl-[acyl-carrier protein] + methanol <-> Pimelyl-[acyl-carrier protein] methyl ester + H2O | intracellular | 3.1.1.85 | ABD1_07610 | -
pimelyl-[acyl-carrier protein]-methyl-ester:NADP+ oxidoreductase | H(+) + NADPH + Enoylpimeloyl-[acp] methyl ester <-> Pimelyl-[acyl-carrier protein] methyl ester + NADP(+) | intracellular | 1.3.1.10 | ABD1_05040 | -
3-hydroxyglutaryl-[acp]-methyl-ester:NADP+ oxidoreductase | H(+) + NADPH + 3-Ketoglutaryl-[acp] methyl ester <-> NADP(+) + 3-Hydroxyglutaryl-[acp] methyl ester | intracellular | 1.1.1.100 | ABD1_04940 or ABD1_07740 or ABD1_14110 or ABD1_18810 or ABD1_20570 | -
3-hydroxyglutaryl-[acp]-methyl-ester hydro-lyase | H2O + Enoylglutaryl-[acp] methyl ester <-> 3-Hydroxyglutaryl-[acp] methyl ester | intracellular | 4.2.1.59 | ABD1_19920 | -
glutaryl-[acp]-methyl-ester:NADP+ oxidoreductase | H(+) + NADPH + Enoylglutaryl-[acp] methyl ester <-> NADP(+) + Glutaryl-[acp] methyl ester | intracellular | 1.3.1.10 | ABD1_05040 | -
glutaryl-[acp]-methyl-ester:malonyl-[acyl-carrier protein] C-acyltransferase (decarboxylating) | CO(2) + holo-[acyl-carrier protein] + 3-Ketopimeloyl-[acp] methyl ester <-> carboxyacetyl-[acyl-carrier protein] + Glutaryl-[acp] methyl ester | intracellular | 2.3.1.179, 2.3.1.41 | ABD1_04920 or ABD1_08100 or ABD1_04950 | -
S-adenosyl-L-methionine:malonyl-CoA O-methyltransferase | H(+) + S-adenosyl-L-homocysteine + Malonyl-[acp] methyl ester <-> S-adenosyl-L-methionine + carboxyacetyl-[acyl-carrier protein] | intracellular | 2.1.1.197 | ABD1_07640 | -
dethiobiotin:sulfur sulfurtransferase | 2 H(+) + dethiobiotin(1-) + 2 S-adenosyl-L-methionine + 2 e(-) + a sulfur acceptor <-> biotin + 2 5'-deoxyadenosine + 2 L-methionine zwitterion | intracellular | 2.8.1.6 | ABD1_15160 | -
malonyl-[acyl-carrier protein]-methyl-ester:malonyl-[acyl-carrier protein] C-acyltransferase | CO(2) + holo-[acyl-carrier protein] + 3-Ketoglutaryl-[acp] methyl ester <-> carboxyacetyl-[acyl-carrier protein] + Malonyl-[acp] methyl ester | intracellular | 2.3.1.179, 2.3.1.41 | ABD1_04920 or ABD1_08100 or ABD1_04950 | -
3-hydroxypimeloyl-[acp]-methyl-ester:NADP+ oxidoreductase | H(+) + NADPH + 3-Ketopimeloyl-[acp] methyl ester <-> NADP(+) + 3-Hydroxypimeloyl-[acp] methyl ester | intracellular | 1.1.1.100 | ABD1_04940 or ABD1_07740 or ABD1_14110 or ABD1_18810 or ABD1_20570 | -
3-hydroxypimeloyl-[acp]-methyl-ester hydro-lyase | H2O + Enoylpimeloyl-[acp] methyl ester <-> 3-Hydroxypimeloyl-[acp] methyl ester | intracellular | 4.2.1.59 | ABD1_19920 | -

Subsystem: Biotin metabolism